One subsystem of AGORA2 Escherichia coli O111 H8 str CFSAN001632, a genome-scale metabolic model of Escherichia coli O111 H8 str CFSAN001632, version 2.01: 6 reactions and 4 genes.

1. L-ascorbate 6-phosphate lactonase, EC 3.1.1.-
   L-ascorbate-6-phosphate + Water → 3-keto-L-gulonate-6-phosphate + proton  (cytosol)
   Genes: CFSAN001632_RS13645

2. galactarate dehydratase, EC 4.2.1.42
   D-Galactarate → 5-Dehydro-4-deoxy-D-glucarate + Water  (cytosol)
   Genes: CFSAN001632_RS16940

3. 5-dehydro-4-deoxyglucarate aldolase, EC 4.1.2.20
   5-Dehydro-4-deoxy-D-glucarate → 2-Hydroxy-3-oxopropanoate + Pyruvate  (cytosol)
   Genes: CFSAN001632_RS16950

4. 2-dehydro-3-deoxyglucarate aldolase (EC 4.1.2.20)
   2-Hydroxy-3-oxopropanoate + Pyruvate ⇌ 2-Dehydro-3-deoxy-D-glucarate  (cytosol)
   Genes: CFSAN001632_RS16950

5. glucarate dehydratase, EC 4.2.1.40
   D-glucarate(2-) → 5-Dehydro-4-deoxy-D-glucarate + Water  (cytosol)
   Genes: CFSAN001632_RS07215

6. D-glucarate hydro-lyase, EC 4.2.1.40
   D-glucarate(2-) → 2-Dehydro-3-deoxy-D-glucarate + Water  (cytosol)
   Genes: CFSAN001632_RS07215

Subsystem: Ascorbate and aldarate metabolism